One subsystem of Path2Models BMID000000140722, a genome-scale metabolic model of Megasphaera elsdenii DSM 20460: 1 reaction and 1 gene.
The model assigns no subsystems; reactions are grouped by the KEGG pathway of their KEGG reaction, so a group may be only a fragment of its pathway. Arrows are two-way because the pipeline did not curate directions.

reaction | equation | compartment | EC | gene rule | PMID
dTDPglucose 4,6-hydro-lyase | H2O + dTDP-4-dehydro-6-deoxy-alpha-D-glucose ⇌ dTDP-alpha-D-glucose | intracellular | 4.2.1.46 | MELS_1887 | -

Subsystem: Biosynthesis of vancomycin group antibiotics